Biosynthesis of siderophore group nonribosomal peptides in Chamaesiphon minutus PCC 6605
Subsystem of Path2Models BMID000000142669, a genome-scale metabolic model of Chamaesiphon minutus PCC 6605. It holds 2 reactions and 2 genes.
The model assigns no subsystems; reactions are grouped by the KEGG pathway of their KEGG reaction, so a group may be only a fragment of its pathway. Arrows are two-way because the pipeline did not curate directions.

- chorismate(2-) <-> isochorismate(2-) in the intracellular. chorismate hydroxymutase (EC 5.4.4.2, 5.4.99.6), encoded by Cha6605_5395 or Cha6605_2629.
- pyruvate + salicylate <-> isochorismate(2-) in the intracellular. isochorismate pyruvate-lyase (salicylate-forming) (EC 4.2.99.21), encoded by Cha6605_2629.

Genes: Cha6605_5395, Cha6605_2629